Path2Models BMID000000140557: Chlorocyclohexane and chlorobenzene degradation
Organism: Shewanella violacea (strain JCM 10179 / CIP 106290 / LMG 19151 / DSS12)
13 reactions and 4 genes.
The model assigns no subsystems; reactions are grouped by the KEGG pathway of their KEGG reaction, so a group may be only a fragment of its pathway. Arrows are two-way because the pipeline did not curate directions.

reaction | equation | compartment | EC | gene rule | PMID
MNXR60298_i: 4-carboxymethylenebut-2-en-4-olide lactonohydrolase | H2O + trans-dienelactone <=> H(+) + maleylacetate | intracellular | 3.1.1.45 | SVI_3584 or MetaCyc_GCRO_3721_MONOMER | -
MNXR10798_i: 4-Carboxymethylenebut-2-en-4-olide lactonohydrolase | H2O + 4-carboxylatomethylenebut-2-en-4-olide <=> H(+) + maleylacetate | intracellular | 3.1.1.45 | SVI_3584 or MetaCyc_GCRO_3721_MONOMER | -
MNXR60296_i: 4-carboxymethylenebut-2-en-4-olide lactonohydrolase | H2O + 2,5-dichloro-trans-dienelactone <=> H(+) + 2,5-dichloro-4-oxohex-2-enedioate(2-) | intracellular | 3.1.1.45 | SVI_3584 | -
MNXR12293_i: beta-hexachlorocyclohexane halidohydrolase | H2O + beta-hexachlorocyclohexane <=> H(+) + Cl(-) + beta-2,3,4,5,6-Pentachlorocyclohexanol | intracellular | 3.8.1.5 | SVI_3044 | -
MNXR12865_i: beta-2,3,4,5,6-Pentachlorocyclohexanol halidohydrolase | H2O + beta-2,3,4,5,6-Pentachlorocyclohexanol <=> H(+) + Cl(-) + beta-2,3,5,6-Tetrachloro-1,4-cyclohexanediol | intracellular | 3.8.1.5 | SVI_3044 | -
MNXR12857_i: 1,3,4,6-tetrachloro-1,4-cyclohexadiene chlorohydrolase | H2O + (3R,6R)-1,3,4,6-tetrachlorocyclohexa-1,4-diene <=> H(+) + 2,4,5-trichlorocyclohexa-2,5-dien-1-ol + Cl(-) | intracellular | 3.8.1.5 | SVI_3044 or MetaCyc_GCRO_3149_MONOMER | -
MNXR16047_i: R05370 | H2O + 2,4,5-trichlorocyclohexa-2,5-dien-1-ol <=> H(+) + Cl(-) + 2,5-dichloro-2,5-cyclohexadiene-1,4-diol | intracellular | 3.8.1.5 | SVI_3044 or MetaCyc_GCRO_3149_MONOMER | -
MNXR9912_i: Chloroacetic acid halidohydrolase | H(+) + glycolate + Cl(-) <=> chloroacetate + H2O | intracellular | 3.8.1.10, 3.8.1.2, 3.8.1.3, 3.8.1.9 | - | -
MNXR16138_i: R05483 | H(+) + 1,2,4-trichlorobenzene + Cl(-) <=> (3R,6R)-1,3,4,6-tetrachlorocyclohexa-1,4-diene | intracellular | - | - | -
MNXR59860_i: R05484 | 2 H(+) + Cl(-) + 2,5-dichlorophenol <=> 2,4,5-trichlorocyclohexa-2,5-dien-1-ol | intracellular | - | - | -
MNXR16163_i: R05511 | H2O + cis-2-chloro-4-carboxylatomethylenebut-2-en-1,4-olide <=> H(+) + 2-chloromaleylacetate | intracellular | 3.1.1.45 | SVI_3584 | -
MNXR41907_i: Protoanemonin lactonohydrolase | H2O + protoanemonin <=> H(+) + cis-Acetylacrylate | intracellular | 3.1.1.45 | SVI_3584 | -
MNXR61046_i: 2,3,5-trichlorodienelactone lactonohydrolase | H2O + 2,3,5-Trichlorodienelactone <=> H(+) + 2,3,5-trichloromaleylacetic acid | intracellular | 3.1.1.45 | SVI_3584 | -